Reactions with no subsystem in Dorea longicatena (part 1 of 2)
Subsystem of 88431.0 (lanl/friendlyNets), a genome-scale metabolic model of Dorea longicatena. It holds 239 reactions and 194 genes.

1. FACOAL160(ISO), EC 6.2.1.3
   fa6 + ATP + CoA -> AMP + fa6coa + PPi  (cytosol)
   Genes: WP_118225515.1

2. DNA replication
   -> DNA replication  (cytosol)
   Genes: (WP_253584108.1 and WP_055284840.1 and (WP_028088254.1 or WP_148872503.1 or WP_253584076.1 or NQ508_RS00755 [WP_006427703.1]) and WP_117598597.1 and WP_055284188.1 and WP_028085817.1 and WP_117598109.1 and WP_028087656.1 and WP_253583615.1 and WP_117596903.1 and WP_028088310.1 and WP_055284832.1 and WP_117597397.1 and WP_028087566.1 and (WP_055284492.1 or WP_253583749.1 or WP_253584302.1) and WP_215720331.1 and WP_253583807.1) or WP_118309832.1 or WP_117598331.1

3. biomass
   0.00719528 Siroheme + 0.0544956 L-Tryptophan + 0.0251172 Phosphatidylglycerol dioctadecanoyl + 0.00309563 Stearoyllipoteichoic acid (n=24), linked, unsubstituted + 0.00309563 Stearoyllipoteichoic acid (n=24), linked, glucose substituted + 0.0251172 phosphatidylethanolamine dioctadecanoyl + 0.00719528 Heme + 0.0251172 Stearoylcardiolipin (B. subtilis) + 0.00309563 Stearoyllipoteichoic acid (n=24), linked, N-acetyl-D-glucosamine + 0.00309563 tcam + 0.00719528 Zn2+ + 0.00309563 Stearoyllipoteichoic acid (n=24), linked, D-alanine substituted + 0.0116907 dGTP + 0.00719528 S-Adenosyl-L-methionine + 0.409331 Glycine + 0.176189 L-Phenylalanine + RNA transcription + Protein biosynthesis + 0.161028 L-Proline + 0.00719528 Calomide + 0.00719528 Mn2+ + 0.00719528 Tetrahydrofolate + 0.00719528 FAD + 0.0151845 TTP + 0.0424026 GTP + 0.00309563 glycerol teichoic acid (n=45), linked, unsubstituted + 0.11104 L-Tyrosine + 0.186842 L-Threonine + 0.267561 L-Alanine + 0.00719528 Sulfate + 0.0261242 CTP + 0.261005 L-Glutamine + 41.2914 ATP + 0.00719528 NADP + 0.056954 L-Cysteine + 0.00719528 Fe2+ + 0.00719528 BIOT + 0.193398 L-Arginine + 0.00719528 Putrescine + 0.34746 L-Leucine + 0.00719528 UDP-N-acetylglucosamine + 0.00719528 CoA + 0.00719528 ACP + 0.00719528 Spermidine + 0.148326 L-Aspartate + 0.00719528 TPP + 0.00309563 glycerol teichoic acid (n=45), linked, D-ala substituted + 0.00719528 Mg + 0.00309563 Bactoprenyl diphosphate + 0.00719528 NAD + DNA replication + 0.261005 L-Glutamate + 0.00309563 Peptidoglycan polymer (n subunits) + 0.0151845 dATP + 0.00719528 FMN + 0.00719528 Ca2+ + 0.00719528 K+ + 0.216753 L-Serine + 0.00719528 GSH + 0.00719528 Menaquinone 8 + 0.307716 L-Valine + 0.148326 L-Asparagine + 41.257 H+ + 0.0819482 L-Histidine + 0.113498 L-Methionine + 0.00719528 Cl- + 0.0116907 dCTP + 0.00719528 Riboflavin + 0.270429 L-Isoleucine + 0.0282247 UTP + 0.00719528 5-Methyltetrahydrofolate + 0.00719528 fe3 + 0.323695 L-Lysine + 0.00719528 10-Formyltetrahydrofolate + 0.00309563 glycerol teichoic acid (n=45), linked, glucose substituted + 0.00719528 Ubiquinone-8 + 0.00719528 Co2+ + 0.00719528 Cu2+ + 0.00719528 Pyridoxal phosphate + 0.00719528 2-Demethylmenaquinone 8 -> 0.00719528 apo-ACP + Biomass + 0.00719528 Cobinamide + 41.2498 Phosphate + 0.00719528 Dimethylbenzimidazole + 41.257 ADP + 0.0123825 Peptidoglycan polymer (n-1 subunits) + 45.354 H2O + 0.184897 PPi  (cytosol)

4. Teichoic acid (glucose substituted) export, EC 3.6.3.40
   Prenol-45n teichoic acid-glucose substituted + Peptidoglycan polymer (n-1 subunits) <-> glycerol teichoic acid (n=45), linked, glucose substituted + H+ + Undecaprenylphosphate  (cytosol)
   Genes: WP_055195684.1 or WP_117597180.1

5. Teichoic acid (unsubstituted) export, EC 3.6.3.40
   Prenol-45n teichoic acid + Peptidoglycan polymer (n-1 subunits) <-> glycerol teichoic acid (n=45), linked, unsubstituted + H+ + Undecaprenylphosphate  (cytosol)
   Genes: WP_055195684.1 or WP_117597180.1

6. Teichoic acid (D-alanine substituted) export, EC 3.6.3.40
   Prenol-45n teichoic acid-alanine substituted + Peptidoglycan polymer (n-1 subunits) <-> glycerol teichoic acid (n=45), linked, D-ala substituted + H+ + Undecaprenylphosphate  (cytosol)
   Genes: WP_055195684.1 or WP_117597180.1

7. Peptidoglycan subunit synthesis
   Undecaprenyl-diphospho-N-acetylmuramoyl--N-acetylglucosamine-L-ala-D-glu-meso-2-6-diaminopimeloyl-D-ala-D-ala + Peptidoglycan polymer (n-1 subunits) <-> Bactoprenyl diphosphate + Peptidoglycan polymer (n subunits)  (cytosol)
   Genes: WP_253584060.1

8. aminopeptidase, EC 3.4.13.18
   gly-asp-L + H2O <-> Glycine + L-Aspartate  (cytosol)
   Genes: WP_028087646.1 or WP_117597700.1 or WP_028087897.1 or WP_117597751.1

9. Gly-Phe aminopeptidase, EC 3.4.11.2
   Gly-Phe + H2O <-> L-Phenylalanine + Glycine  (cytosol)
   Genes: WP_028087646.1 or WP_117597700.1 or WP_028087897.1 or WP_117597751.1

10. aminopeptidase, EC 3.4.13.18
   H2O + L-alanylglycine <-> L-Alanine + Glycine  (cytosol)
   Genes: WP_028087646.1 or WP_117597700.1 or WP_028087897.1 or WP_117597751.1

11. Gly-Try aminopeptidase, EC 3.4.11.2
   Gly-Tyr + H2O <-> L-Tyrosine + Glycine  (cytosol)
   Genes: WP_028087646.1 or WP_117597700.1 or WP_028087897.1 or WP_117597751.1

12. aminopeptidase, EC 3.4.13.18
   Gly-Gln + H2O <-> Glycine + L-Glutamine  (cytosol)
   Genes: WP_028087646.1 or WP_117597700.1 or WP_028087897.1 or WP_117597751.1

13. Gly-Cys aminopeptidase, EC 3.4.11.2
   Gly-Cys + H2O <-> Glycine + L-Cysteine  (cytosol)
   Genes: WP_028087646.1 or WP_117597700.1 or WP_028087897.1 or WP_117597751.1

14. methionyl aminopeptidase
   gly-glu-L + H2O <-> L-Glutamate + Glycine  (cytosol)
   Genes: WP_028087646.1 or WP_117597700.1 or WP_028087897.1 or WP_117597751.1

15. 10-Formyltetrahydrofolate:L-glutamate ligase (ADP-forming), EC 6.3.2.12, 6.3.2.17
   L-Glutamate + 10-Formyltetrahydrofolate + ATP -> 10-Formyl-THF-L-glutamate + ADP + Phosphate + H+  (cytosol)
   Genes: (WP_253583883.1 or WP_192934790.1) and (WP_253583883.1 or WP_192934790.1)

16. methionyl aminopeptidase
   H2O + ala-L-glu-L <-> L-Glutamate + L-Alanine  (cytosol)
   Genes: WP_028087646.1 or WP_117597700.1 or WP_028087897.1 or WP_117597751.1

17. methionyl aminopeptidase
   H2O + ala-L-Thr-L <-> L-Threonine + L-Alanine  (cytosol)
   Genes: WP_028087646.1 or WP_117597700.1 or WP_028087897.1 or WP_117597751.1

18. aminopeptidase, EC 3.4.13.18
   Ala-Gln + H2O <-> L-Alanine + L-Glutamine  (cytosol)
   Genes: WP_028087646.1 or WP_117597700.1 or WP_028087897.1 or WP_117597751.1

19. aminopeptidase, EC 3.4.13.18
   H2O + ala-L-asp-L <-> L-Alanine + L-Aspartate  (cytosol)
   Genes: WP_028087646.1 or WP_117597700.1 or WP_028087897.1 or WP_117597751.1

20. aminopeptidase, EC 3.4.13.18
   Ala-His + H2O <-> L-Alanine + L-Histidine  (cytosol)
   Genes: WP_028087646.1 or WP_117597700.1 or WP_028087897.1 or WP_117597751.1

21. methionyl aminopeptidase
   met-L-ala-L + H2O + H+ <-> L-Alanine + L-Methionine  (cytosol)
   Genes: WP_028087646.1 or WP_117597700.1 or WP_028087897.1 or WP_117597751.1

22. aminopeptidase, EC 3.4.13.18
   H2O + Gly-Met <-> Glycine + L-Methionine  (cytosol)
   Genes: WP_028087646.1 or WP_117597700.1 or WP_028087897.1 or WP_117597751.1

23. Gly-Leu aminopeptidase, EC 3.4.11.2
   Gly-Leu + H2O <-> Glycine + L-Leucine  (cytosol)
   Genes: WP_028087646.1 or WP_117597700.1 or WP_028087897.1 or WP_117597751.1

24. methionyl aminopeptidase
   H2O + gly-asn-L <-> Glycine + L-Asparagine  (cytosol)
   Genes: WP_028087646.1 or WP_117597700.1 or WP_028087897.1 or WP_117597751.1

25. O-Succinyl-L-homoserine succinate-lyase (adding cysteine), EC 2.5.1.48
   Cystathionine + Succinate + H+ <-> L-Cysteine + O-Succinyl-L-homoserine  (cytosol)
   Genes: WP_117597925.1

26. Lysophospholipase L1 (2-acylglycerophosphoethanolamine, n-C16:1) (periplasm), EC 3.1.1.5
   1-Acyl-sn-glycero-3-phosphoethanolamine hexadec-9-enoyl + H2O <-> Glycerophosphoethanolamine + hexadecenoate + H+  (cytosol)
   Genes: WP_055195619.1 or WP_253583763.1

27. Lysophospholipase L2 (2-acylglycerophosphoethanolamine, n-C12:0), EC 3.1.1.5
   2-Acyl-sn-glycero-3-phosphoethanolamine dodecanoyl + H2O <-> H+ + Glycerophosphoethanolamine + ddca  (cytosol)
   Genes: WP_055195619.1 or WP_253583763.1

28. Lysophospholipase L1 (2-acylglycerophosphoethanolamine, n-C18:1) (periplasm), EC 3.1.1.5
   L-2-Lysophosphatidylethanolamine + H2O <-> H+ + Glycerophosphoethanolamine + octadecenoate  (cytosol)
   Genes: WP_055195619.1 or WP_253583763.1

29. Lysophospholipase L2 (2-acylglycerophosphoethanolamine, n-C16:0), EC 3.1.1.5
   2-Acyl-sn-glycero-3-phosphoethanolamine (n-C16:0) + H2O <-> Palmitate + H+ + Glycerophosphoethanolamine  (cytosol)
   Genes: WP_055195619.1 or WP_253583763.1

30. Lysophospholipase L1 (2-acylglycerophosphotidate, n-C16:0) (periplasm), EC 3.1.1.5
   1-hexadecanoyl-sn-glycerol 3-phosphate + H2O <-> 2 H+ + Glycerol-3-phosphate + Palmitate  (cytosol)
   Genes: WP_055195619.1 or WP_253583763.1

31. isopentadecanoyl-CDPdiacylglycerol:sn-glycerol-3-phosphate 3-phosphatidyltransferase, EC 2.7.8.5
   Glycerol-3-phosphate + CDP-1,2-diisopentadecanoylglycerol <-> Diisopentadecanoylphosphatidylglycerophosphate + CMP  (cytosol)
   Genes: pgsA [WP_006426701.1]

32. Lysophospholipase L2 (2-acylglycerophosphotidate, n-C12:0), EC 3.1.1.5
   2-dodecanoyl-sn-glycerol 3-phosphate + H2O <-> ddca + 2 H+ + Glycerol-3-phosphate  (cytosol)
   Genes: WP_055195619.1 or WP_253583763.1

33. Lysophospholipase L1 (2-acylglycerophosphotidate, n-C12:0) (periplasm), EC 3.1.1.5
   1-dodecanoyl-sn-glycerol 3-phosphate + H2O <-> H+ + Glycerol-3-phosphate + ddca  (cytosol)
   Genes: WP_055195619.1 or WP_253583763.1

34. Lysophospholipase L2 (2-acylglycerophosphotidate, n-C18:1), EC 3.1.1.5
   2-octadec-11-enoyl-sn-glycerol 3-phosphate + H2O <-> octadecenoate + 2 H+ + Glycerol-3-phosphate  (cytosol)
   Genes: WP_055195619.1 or WP_253583763.1

35. Lysophospholipase L1 (2-acylglycerophosphotidate, n-C18:1) (periplasm), EC 3.1.1.5
   1-octadec-11-enoyl-sn-glycerol 3-phosphate + H2O <-> 2 H+ + Glycerol-3-phosphate + octadecenoate  (cytosol)
   Genes: WP_055195619.1 or WP_253583763.1

36. anteisopentadecanoyl-CDPdiacylglycerol:sn-glycerol-3-phosphate 3-phosphatidyltransferase, EC 2.7.8.5
   CDP-1,2-dianteisopentadecanoylglycerol + Glycerol-3-phosphate <-> Dianteisopentadecanoylphosphatidylglycerophosphate + CMP  (cytosol)
   Genes: pgsA [WP_006426701.1]

37. Phosphatidylglycerol synthase (n-C16:0), EC 2.7.8.5
   CDP-1,2-dihexadecanoylglycerol + Glycerol-3-phosphate <-> Phosphatidylglycerophosphate dihexadecanoyl + CMP  (cytosol)
   Genes: pgsA [WP_006426701.1]

38. Phosphatidylglycerol synthase (n-C18:1), EC 2.7.8.5
   CDP-1,2-dioctadec-11-enoylglycerol + Glycerol-3-phosphate <-> Phosphatidylglycerophosphate dioctadec-11-enoyl + CMP  (cytosol)
   Genes: pgsA [WP_006426701.1]

39. Lysophospholipase L2 (2-acylglycerophosphotidate, n-C18:0), EC 3.1.1.5
   2-octadecanoyl-sn-glycerol 3-phosphate + H2O <-> ocdca + 2 H+ + Glycerol-3-phosphate  (cytosol)
   Genes: WP_055195619.1 or WP_253583763.1

40. Lysophospholipase L1 (2-acylglycerophosphotidate, n-C18:0) (periplasm), EC 3.1.1.5
   1-octadecanoyl-sn-glycerol 3-phosphate + H2O <-> H+ + Glycerol-3-phosphate + ocdca  (cytosol)
   Genes: WP_055195619.1 or WP_253583763.1

41. isohexadecanoyl-CDPdiacylglycerol:sn-glycerol-3-phosphate 3-phosphatidyltransferase, EC 2.7.8.5
   Glycerol-3-phosphate + CDP-1,2-diisohexadecanoylglycerol <-> Diisohexadecanoylphosphatidylglycerophosphate + CMP  (cytosol)
   Genes: pgsA [WP_006426701.1]

42. Lysophospholipase L2 (2-acylglycerophosphotidate, n-C16:1), EC 3.1.1.5
   2-hexadec-9-enoyl-sn-glycerol 3-phosphate + H2O <-> 2 H+ + Glycerol-3-phosphate + hexadecenoate  (cytosol)
   Genes: WP_055195619.1 or WP_253583763.1

43. glycerol-3-phosphate acyltransferase (C12:0), EC 2.3.1.15
   Glycerol-3-phosphate + Dodecanoyl-ACP -> ACP + 1-dodecanoyl-sn-glycerol 3-phosphate  (cytosol)
   Genes: NQ508_RS11935 [WP_006428212.1] or acpP [WP_006426671.1]

44. acyl-[acyl-carrier-protein] synthetase  (n-C16:1), EC 6.2.1.20
   ATP + ACP + hexadecenoate -> Hexadecenoyl-ACP + PPi + AMP + 2 H+  (cytosol)
   Genes: NQ508_RS11935 [WP_006428212.1] or acpP [WP_006426671.1]

45. laurate-[acyl-carrier-protein] ligase, EC 6.2.1.20
   ATP + ddca + ACP -> PPi + AMP + H+ + Dodecanoyl-ACP  (cytosol)
   Genes: NQ508_RS11935 [WP_006428212.1] or acpP [WP_006426671.1]

46. acyl-[acyl-carrier-protein] synthetase  (n-C14:1), EC 6.2.1.20
   ATP + ACP + tetradecenoate -> PPi + AMP + 2 H+ + Tetradecenoyl-ACP  (cytosol)
   Genes: NQ508_RS11935 [WP_006428212.1] or acpP [WP_006426671.1]

47. glycerol-3-phosphate acyltransferase (C14:1), EC 2.3.1.15
   Tetradecenoyl-ACP + 2 H+ + Glycerol-3-phosphate -> ACP + 1-tetradec-7-enoyl-sn-glycerol 3-phosphate  (cytosol)
   Genes: NQ508_RS11935 [WP_006428212.1] or acpP [WP_006426671.1]

48. Lysophospholipase L1 (2-acylglycerophosphotidate, n-C14:1) (periplasm), EC 3.1.1.5
   1-tetradec-7-enoyl-sn-glycerol 3-phosphate + H2O -> tetradecenoate + 2 H+ + Glycerol-3-phosphate  (cytosol)
   Genes: WP_055195619.1 or WP_253583763.1

49. Phosphatidylglycerol synthase (n-C18:0), EC 2.7.8.5
   Glycerol-3-phosphate + CDP-1,2-dioctadecanoylglycerol <-> Phosphatidylglycerophosphate dioctadecanoyl + CMP  (cytosol)
   Genes: pgsA [WP_006426701.1]

50. phosphatidylglycerol phosphate phosphatase (n-C18:0), EC 3.1.3.27
   H2O + Phosphatidylglycerophosphate dioctadecanoyl -> Phosphate + H+ + Phosphatidylglycerol dioctadecanoyl  (cytosol)

51. stearoyl-cardiolipin synthase
   2 Phosphatidylglycerol dioctadecanoyl -> Glycerol + Stearoylcardiolipin (B. subtilis)  (cytosol)

52. Lysophospholipase L2 (2-acylglycerophosphotidate, n-C16:0), EC 3.1.1.5
   2-hexadecanoyl-sn-glycerol 3-phosphate + H2O <-> 2 H+ + Glycerol-3-phosphate + Palmitate  (cytosol)
   Genes: WP_055195619.1 or WP_253583763.1

53. Phosphatidylglycerol synthase (n-C14:1), EC 2.7.8.5
   Glycerol-3-phosphate + CDP-1,2-ditetradec-7-enoylglycerol <-> Phosphatidylglycerophosphate ditetradec-7-enoyl + CMP  (cytosol)
   Genes: pgsA [WP_006426701.1]

54. Lysophospholipase L2 (2-acylglycerophosphotidate, n-C14:0), EC 3.1.1.5
   2-tetradecanoyl-sn-glycerol 3-phosphate + H2O <-> 2 H+ + Glycerol-3-phosphate + Myristic acid  (cytosol)
   Genes: WP_055195619.1 or WP_253583763.1

55. Glycerophosphodiester phosphodiesterase (Glycerophosphoserine), EC 3.1.4.46
   Glycerophosphoserine + H2O <-> L-Serine + H+ + Glycerol-3-phosphate  (cytosol)
   Genes: WP_028088429.1

56. Phosphatidylserine syntase (n-C18:0), EC 2.7.8.8
   L-Serine + CDP-1,2-dioctadecanoylglycerol -> CMP + 2 H+ + phosphatidylserine dioctadecanoyl  (cytosol)

57. Phosphatidylserine decarboxylase (n-C18:0), EC 4.1.1.65
   phosphatidylserine dioctadecanoyl + 2 H+ -> CO2 + phosphatidylethanolamine dioctadecanoyl  (cytosol)

58. anteisoheptadecanoyl-CDPdiacylglycerol:sn-glycerol-3-phosphate 3-phosphatidyltransferase, EC 2.7.8.5
   Glycerol-3-phosphate + CDP-1,2-dianteisoheptadecanoylglycerol <-> Dianteisoheptadecanoylphosphatidylglycerophosphate + CMP  (cytosol)
   Genes: pgsA [WP_006426701.1]

59. Phosphatidylglycerol synthase (n-C14:0), EC 2.7.8.5
   CDP-1,2-ditetradecanoylglycerol + Glycerol-3-phosphate <-> Phosphatidylglycerophosphate ditetradecanoyl + CMP  (cytosol)
   Genes: pgsA [WP_006426701.1]

60. isoheptadecanoyl-CDPdiacylglycerol:sn-glycerol-3-phosphate 3-phosphatidyltransferase, EC 2.7.8.5
   CDP-1,2-diisoheptadecanoylglycerol + Glycerol-3-phosphate <-> Diisoheptadecanoylphosphatidylglycerophosphate + CMP  (cytosol)
   Genes: pgsA [WP_006426701.1]

61. glycerol-3-phosphate acyltransferase (C16:0), EC 2.3.1.15
   Palmitoyl-ACP + 2 H+ + Glycerol-3-phosphate -> ACP + 1-hexadecanoyl-sn-glycerol 3-phosphate  (cytosol)
   Genes: NQ508_RS11935 [WP_006428212.1] or acpP [WP_006426671.1]

62. Lysophospholipase L1 (2-acylglycerophosphotidate, n-C16:1) (periplasm), EC 3.1.1.5
   1-hexadec-9-enoyl-sn-glycerol 3-phosphate + H2O <-> 2 H+ + Glycerol-3-phosphate + hexadecenoate  (cytosol)
   Genes: WP_055195619.1 or WP_253583763.1

63. isotetradecanoyl-CDPdiacylglycerol:sn-glycerol-3-phosphate 3-phosphatidyltransferase, EC 2.7.8.5
   Glycerol-3-phosphate + CDP-1,2-diisotetradecanoylglycerol <-> Diisotetradecanoylphosphatidylglycerophosphate + CMP  (cytosol)
   Genes: pgsA [WP_006426701.1]

64. Lysophospholipase L1 (2-acylglycerophosphotidate, n-C14:0) (periplasm), EC 3.1.1.5
   H2O + 1-tetradecanoyl-sn-glycerol 3-phosphate <-> H+ + Glycerol-3-phosphate + Myristic acid  (cytosol)
   Genes: WP_055195619.1 or WP_253583763.1

65. Phosphatidylglycerol synthase (n-C12:0), EC 2.7.8.5
   Glycerol-3-phosphate + CDP-1,2-didodecanoylglycerol <-> Phosphatidylglycerophosphate didodecanoyl + CMP  (cytosol)
   Genes: pgsA [WP_006426701.1]

66. Phosphatidylglycerol synthase (n-C16:1), EC 2.7.8.5
   Glycerol-3-phosphate + CDP-1,2-dihexadec-9-enoylglycerol <-> Phosphatidylglycerophosphate dihexadec-9-enoyl + CMP  (cytosol)
   Genes: pgsA [WP_006426701.1]

67. Lysophospholipase L2 (2-acylglycerophosphoethanolamine, n-C14:0), EC 3.1.1.5
   2-Acyl-sn-glycero-3-phosphoethanolamine tetradecanoyl + H2O <-> Myristic acid + H+ + Glycerophosphoethanolamine  (cytosol)
   Genes: WP_055195619.1 or WP_253583763.1

68. Lysophospholipase L2 (2-acylglycerophosphoethanolamine, n-C18:1), EC 3.1.1.5
   2-Acyl-sn-glycero-3-phosphoethanolamine octadec-11-enoyl + H2O <-> H+ + Glycerophosphoethanolamine + octadecenoate  (cytosol)
   Genes: WP_055195619.1 or WP_253583763.1

69. Lysophospholipase L2 (2-acylglycerophosphoethanolamine, n-C18:0), EC 3.1.1.5
   2-Acyl-sn-glycero-3-phosphoethanolamine (n-C18:0) + H2O <-> H+ + Glycerophosphoethanolamine + ocdca  (cytosol)
   Genes: WP_055195619.1 or WP_253583763.1

70. Lysophospholipase L1 (2-acylglycerophosphoethanolamine, n-C14:0) (periplasm), EC 3.1.1.5
   1-Acyl-sn-glycero-3-phosphoethanolamine tetradecanoyl + H2O <-> H+ + Glycerophosphoethanolamine + Myristic acid  (cytosol)
   Genes: WP_055195619.1 or WP_253583763.1

71. Lysophospholipase L1 (2-acylglycerophosphoethanolamine, n-C12:0) (periplasm), EC 3.1.1.5
   1-Acyl-sn-glycero-3-phosphoethanolamine dodecanoyl + H2O <-> H+ + Glycerophosphoethanolamine + ddca  (cytosol)
   Genes: WP_055195619.1 or WP_253583763.1

72. Lysophospholipase L1 (2-acylglycerophosphoethanolamine, n-C16:0) (periplasm), EC 3.1.1.5
   1-Acyl-sn-glycero-3-phosphoethanolamine hexadecanoyl + H2O <-> H+ + Palmitate + Glycerophosphoethanolamine  (cytosol)
   Genes: WP_055195619.1 or WP_253583763.1

73. Lysophospholipase L1 (2-acylglycerophosphoglycerol, n-C16:0) (periplasm), EC 3.1.1.5
   1-Acyl-sn-glycero-3-phosphoglycerol hexadecanoyl + H2O <-> H+ + Palmitate + Glycerophosphoglycerol  (cytosol)
   Genes: WP_055195619.1 or WP_253583763.1

74. Lysophospholipase L2 (2-acylglycerophosphoglycerol, n-C16:0), EC 3.1.1.5
   2-Acyl-sn-glycero-3-phosphoglycerol hexadecanoyl + H2O <-> H+ + Palmitate + Glycerophosphoglycerol  (cytosol)
   Genes: WP_055195619.1 or WP_253583763.1

75. Glycerophosphodiester phosphodiesterase (Glycerophosphoglycerol), EC 3.1.4.46
   Glycerophosphoglycerol + H2O -> Glycerol + H+ + Glycerol-3-phosphate  (cytosol)
   Genes: WP_028088429.1

76. Lysophospholipase L1 (2-acylglycerophosphoglycerol, n-C16:1) (periplasm), EC 3.1.1.5
   1-Acyl-sn-glycero-3-phosphoglycerol hexadec-9-enoyl + H2O <-> H+ + Glycerophosphoglycerol + hexadecenoate  (cytosol)
   Genes: WP_055195619.1 or WP_253583763.1

77. Lysophospholipase L2 (2-acylglycerophosphoglycerol, n-C12:0), EC 3.1.1.5
   2-Acyl-sn-glycero-3-phosphoglycerol dodecanoyl + H2O <-> H+ + ddca + Glycerophosphoglycerol  (cytosol)
   Genes: WP_055195619.1 or WP_253583763.1

78. Lysophospholipase L1 (2-acylglycerophosphoglycerol, n-C12:0) (periplasm), EC 3.1.1.5
   1-Acyl-sn-glycero-3-phosphoglycerol dodecanoyl + H2O <-> H+ + ddca + Glycerophosphoglycerol  (cytosol)
   Genes: WP_055195619.1 or WP_253583763.1

79. Lysophospholipase L1 (2-acylglycerophosphoglycerol, n-C18:0) (periplasm), EC 3.1.1.5
   1-Acyl-sn-glycero-3-phosphoglycerol octadecanoyl + H2O <-> H+ + ocdca + Glycerophosphoglycerol  (cytosol)
   Genes: WP_055195619.1 or WP_253583763.1

80. Lysophospholipase L2 (2-acylglycerophosphoglycerol, n-C18:0), EC 3.1.1.5
   2-Acyl-sn-glycero-3-phosphoglycerol octadecanoyl + H2O <-> H+ + ocdca + Glycerophosphoglycerol  (cytosol)
   Genes: WP_055195619.1 or WP_253583763.1

81. Lysophospholipase L1 (2-acylglycerophosphoglycerol, n-C14:1) (periplasm), EC 3.1.1.5
   1-Acyl-sn-glycero-3-phosphoglycerol tetradec-7-enoyl + H2O <-> H+ + Glycerophosphoglycerol + tetradecenoate  (cytosol)
   Genes: WP_055195619.1 or WP_253583763.1

82. Lysophospholipase L2 (2-acylglycerophosphoglycerol, n-C14:0), EC 3.1.1.5
   2-Acyl-sn-glycero-3-phosphoglycerol tetradecanoyl + H2O <-> H+ + Glycerophosphoglycerol + Myristic acid  (cytosol)
   Genes: WP_055195619.1 or WP_253583763.1

83. Lysophospholipase L2 (2-acylglycerophosphoglycerol, n-C18:1), EC 3.1.1.5
   2-Acyl-sn-glycero-3-phosphoglycerol octadec-11-enoyl + H2O <-> H+ + Glycerophosphoglycerol + octadecenoate  (cytosol)
   Genes: WP_055195619.1 or WP_253583763.1

84. Lysophospholipase L1 (2-acylglycerophosphoglycerol, n-C14:0) (periplasm), EC 3.1.1.5
   1-Acyl-sn-glycero-3-phosphoglycerol tetradecanoyl + H2O <-> H+ + Glycerophosphoglycerol + Myristic acid  (cytosol)
   Genes: WP_055195619.1 or WP_253583763.1

85. Lysophospholipase L1 (2-acylglycerophosphoglycerol, n-C18:1) (periplasm), EC 3.1.1.5
   1-Acyl-sn-glycero-3-phosphoglycerol octadec-11-enoyl + H2O <-> H+ + Glycerophosphoglycerol + octadecenoate  (cytosol)
   Genes: WP_055195619.1 or WP_253583763.1

86. Lysophospholipase L2 (2-acylglycerophosphoglycerol, n-C16:1), EC 3.1.1.5
   2-Acyl-sn-glycero-3-phosphoglycerol hexadec-9-enoyl + H2O <-> H+ + Glycerophosphoglycerol + hexadecenoate  (cytosol)
   Genes: WP_055195619.1 or WP_253583763.1

87. fatty-acid--CoA ligase (hexadecenoate), peroxisomal
   ATP + CoA + hexadecenoate -> Hexadecenoyl-CoA + PPi + AMP  (cytosol)
   Genes: WP_118225515.1

88. Lysophospholipase L2 (2-acylglycerophosphoethanolamine, n-C16:1), EC 3.1.1.5
   2-Acyl-sn-glycero-3-phosphoethanolamine hexadec-9-enoyl + H2O <-> H+ + Glycerophosphoethanolamine + hexadecenoate  (cytosol)
   Genes: WP_055195619.1 or WP_253583763.1

89. Lysophospholipase L1 (2-acylglycerophosphoethanolamine, n-C14:1) (periplasm), EC 3.1.1.5
   1-Acyl-sn-glycero-3-phosphoethanolamine tetradec-7-enoyl + H2O <-> H+ + Glycerophosphoethanolamine + tetradecenoate  (cytosol)
   Genes: WP_055195619.1 or WP_253583763.1

90. fatty-acid--CoA ligase (octadecenoate)
   ATP + CoA + octadecenoate -> Octadecenoyl-CoA + PPi + AMP  (cytosol)
   Genes: WP_118225515.1

91. anteisopentadecanoyl-UDP-glucosyltransferase (monoglucosyl)
   1,2-Dianteisopentadecanoyl-sn-glycerol + UDP-glucose <-> UDP + Monoglucosyl-1,2 dianteisopentadecanoylglycerol  (cytosol)
   Genes: WP_117597224.1

92. anteisopentadecanoyl-UDP-glucosyltransferase (diglucosyl)
   UDP-glucose + Monoglucosyl-1,2 dianteisopentadecanoylglycerol <-> Diglucosyl-1,2 dianteisopentadecanoylglycerol + UDP  (cytosol)
   Genes: WP_117597224.1

93. 1-tetradecanoyl-sn-glycerol 3-phosphate O-acyltransferase (n-C14:0), EC 2.3.1.51
   Myristoyl-ACP + 1-tetradecanoyl-sn-glycerol 3-phosphate + H+ -> ACP + 1,2-ditetradecanoyl-sn-glycerol 3-phosphate  (cytosol)
   Genes: WP_028087574.1 or WP_028086532.1

94. CDP-diacylglycerol synthetase (n-C14:0), EC 2.7.7.41
   CTP + 1,2-ditetradecanoyl-sn-glycerol 3-phosphate -> PPi + H+ + CDP-1,2-ditetradecanoylglycerol  (cytosol)
   Genes: WP_055281126.1

95. 12-methyl-3-hydroxy-tetra-decanoyl-ACP hydro-lyase, EC 4.2.1.0
   12-methyl-3-hydroxy-tetra-decanoyl-ACP <-> 12-methyl-trans-tetra-dec-2-enoyl-ACP + H2O  (cytosol)
   Genes: WP_055281842.1

96. Lactose galactohydrolase, EC 3.2.1.108, 3.2.1.23
   LACT + H2O <-> D-Glucose + Galactose  (cytosol)
   Genes: WP_055284353.1

97. Maltodextrin glucosidase (maltotetraose)
   H2O + Maltotetraose <-> D-Glucose + Amylotriose  (cytosol)
   Genes: WP_117598390.1

98. Maltodextrin glucosidase (maltoheptaose)
   Maltoheptaose + H2O <-> D-Glucose + Maltohexaose  (cytosol)
   Genes: WP_117598390.1

99. Amylomaltase (maltohexaose), EC 2.4.1.25
   Maltose + Maltohexaose <-> D-Glucose + Maltoheptaose  (cytosol)
   Genes: WP_055284924.1 or WP_055283757.1

100. Maltodextrin phosphorylase (maltohexaose)
   Phosphate + Maltohexaose <-> Glucose-1-phosphate + Maltopentaose  (cytosol)
   Genes: WP_117598138.1 or WP_117597956.1

101. Maltodextrin phosphorylase (maltopentaose)
   Maltopentaose + Phosphate <-> Glucose-1-phosphate + Maltotetraose  (cytosol)
   Genes: WP_117598138.1 or WP_117597956.1

102. 1,4-alpha-glucan-branching enzyme
   Phosphate + Glycogen <-> Glucose-1-phosphate + glycogen(n-1)  (cytosol)
   Genes: WP_117598138.1 or WP_117597956.1

103. glycogen synthase (ADPGlc), EC 2.4.1.21
   glycogen(n-1) + ADPglucose <-> Glycogen + ADP  (cytosol)
   Genes: WP_055283470.1

104. diacylglycerol kinase (n-C14:1), EC 2.7.1.107
   1,2-Diacyl-sn-glycerol ditetradec-7-enoyl + ATP -> 1,2-ditetradec-7-enoyl-sn-glycerol 3-phosphate + ADP  (cytosol)
   Genes: WP_117598219.1

105. CDP-diacylglycerol synthetase (n-C14:1), EC 2.7.7.41
   CTP + 1,2-ditetradec-7-enoyl-sn-glycerol 3-phosphate -> CDP-1,2-ditetradec-7-enoylglycerol + PPi + H+  (cytosol)
   Genes: WP_055281126.1

106. anteisoheptadecanoyl-Diacylglycerol kinase, EC 2.7.1.107
   1,2-Dianteisoheptadecanoyl-sn-glycerol + ATP <-> 1,2-dianteisoheptadecanoyl-sn-glycerol 3-phosphate + ADP  (cytosol)
   Genes: WP_117598219.1

107. anteisoheptadecanoyl-phosphatidate cytidylyltransferase, EC 2.7.7.41
   CTP + 1,2-dianteisoheptadecanoyl-sn-glycerol 3-phosphate -> CDP-1,2-dianteisoheptadecanoylglycerol + PPi + H+  (cytosol)
   Genes: WP_055281126.1

108. O3-acetyl-L-serine:thiosulfate 2-amino-2-carboxyethyltransferase (reducing, L-cysteine-forming), EC 2.5.1.47, 2.5.1.49
   H2S2O3 + O-Acetyl-L-serine + trdrd -> Acetate + Sulfite + H+ + L-Cysteine + trdox  (cytosol)
   Genes: cysK [WP_006428369.1]

109. 7-methyl-3-hydroxy-octanoyl-ACP hydro-lyase, EC 4.2.1.0
   7-methyl-3-hydroxy-octanoyl-ACP <-> 7-methyl-trans-oct-2-enoyl-ACP + H2O  (cytosol)
   Genes: WP_055281842.1

110. anteisoheptadecanoyl-UDP-glucosyltransferase (monoglucosyl)
   UDP-glucose + 1,2-Dianteisoheptadecanoyl-sn-glycerol <-> Monoglucosyl-1,2 dianteisoheptadecanoylglycerol + UDP  (cytosol)
   Genes: WP_117597224.1

111. anteisoheptadecanoyl-UDP-glucosyltransferase (diglucosyl)
   UDP-glucose + Monoglucosyl-1,2 dianteisoheptadecanoylglycerol <-> Diglucosyl-1,2 dianteisoheptadecanoylglycerol + UDP  (cytosol)
   Genes: WP_117597224.1